One subsystem of AGORA2 Escherichia coli O103H25 str NIPH 11060424, a genome-scale metabolic model of Escherichia coli O103H25 str NIPH 11060424, version 2.01: 14 reactions and 18 genes.

1. Erythrose 4-phosphate dehydrogenase, EC 1.2.1.72
   D-Erythrose 4-phosphate + H2O + NAD+ ⇌ 4-Phospho-D-erythronate + 2 H+ + NADH  (cytosol)
   Genes: 1101440.4.1448.peg

2. Erythronate 4-phosphate (4per) dehydrogenase, EC 1.1.1.290
   4-Phospho-D-erythronate + NAD+ ⇌ H+ + NADH + 2-Oxo-3-hydroxy-4-phosphobutanoate  (cytosol)
   Genes: 1101440.4.2445_3.peg

3. O-Phospho-4-hydroxy-L-threonine:2-oxoglutarate aminotransferase, EC 2.6.1.52
   L-glutamate + 2-Oxo-3-hydroxy-4-phosphobutanoate ⇌ 2-Oxoglutarate + O-Phospho-4-hydroxy-L-threonine  (cytosol)
   Genes: 1101440.4.950.peg

4. 4-Hydroxy-L-threonine synthase, EC 4.2.3.1
   H2O + O-Phospho-4-hydroxy-L-threonine → 4-Hydroxy-L-threonine + phosphate  (cytosol)
   Genes: M3E_RS0124545 or WP_000781063.1

5. NAD-dependent threonine 4-phosphate dehydrogenase, EC 1.1.1.262
   NAD+ + O-Phospho-4-hydroxy-L-threonine ⇌ 2-Amino-3-oxo-4-phosphonooxybutyrate + H+ + NADH  (cytosol)
   Genes: 1101440.4.49_6.peg

6. 4-hydroxythreonine-4-phosphate dehydrogenase, EC 1.1.1.262
   2-Amino-3-oxo-4-phosphonooxybutyrate + H+ → 3-Amino-2-oxopropyl phosphate + CO2  (cytosol)
   Genes: WP_000241259.1 or M3E_RS0100235

7. pyridoxine 5-phosphate synthase, EC 2.6.99.2
   3-Amino-2-oxopropyl phosphate + 1-deoxy-D-xylulose 5-phosphate → 2 H2O + H+ + Pyridoxine 5-phosphate + phosphate  (cytosol)
   Genes: 1101440.4.2839.peg

8. Pyridoxine 5-Phosphate Oxidase, EC 1.4.3.5
   O2 + Pyridoxine 5-phosphate → Hydrogen peroxide + Pyridoxal 5-phosphate  (cytosol)
   Genes: 1101440.4.1644.peg

9. pyridoxine 5-phosphate oxidase (anaerboic, EC 1.4.3.5
   NAD+ + Pyridoxine 5-phosphate → H+ + NADH + Pyridoxal 5-phosphate  (cytosol)

10. 4-(phosphonooxy)threonine:NAD oxidoreductase
   NAD+ + O-Phospho-4-hydroxy-L-threonine ⇌ 3-Amino-2-oxopropyl phosphate + CO2 + NADH  (cytosol)
   Genes: WP_000241259.1 or M3E_RS0100235

11. Pyridoxamine Kinase, EC 2.7.1.35
   ATP + Pyridoxamine → ADP + H+ + Pyridoxamine 5-phosphate  (cytosol)
   Genes: (M3E_RS0113595 or WP_000789751.1 or M3E_RS0108305) or (M3E_RS0124540 or WP_000241660.1)

12. Pyridoxamine 5-Phosphate Oxidase, EC 1.4.3.5
   H2O + O2 + Pyridoxamine 5-phosphate → Hydrogen peroxide + Ammonium + Pyridoxal 5-phosphate  (cytosol)
   Genes: M3E_RS0108315

13. Pyridoxal Kinase, EC 2.7.1.35
   ATP + Pyridoxal → ADP + H+ + Pyridoxal 5-phosphate  (cytosol)
   Genes: 1101440.4.1642_11.peg or 1101440.4.2652_11.peg

14. Pyridoxine Kinase, EC 2.7.1.35
   ATP + Pyridoxine → ADP + H+ + Pyridoxine 5-phosphate  (cytosol)
   Genes: (M3E_RS0113595 or WP_000789751.1 or M3E_RS0108305) or (WP_000241660.1 or M3E_RS0124540)

Subsystem: Vitamin B6 metabolism